Bacterial secretion system - Leclercia sp. LSNIH1
KEGG pathway lei03070
Organism: Leclercia sp. LSNIH1 (Prokaryotes > Bacteria > Enterobacteria > Leclercia)
The steps and any description are KEGG's general ones. This genome's genes are matched to them by orthology.
Class: Environmental Information Processing > Membrane transport

[Genes]
C2U54_00900: outer membrane channel protein TolC [K12340]
gspD (C2U54_12265): type II secretion system protein GspD [K02453]
gspC (C2U54_12260): type II secretion system protein GspC [K02452]
gspF (C2U54_12275): type II secretion system protein GspF [K02455]
gspG (C2U54_12280): type II secretion system protein GspG [K02456]
gspH (C2U54_12285): type II secretion system protein GspH [K02457]
gspI (C2U54_12290): type II secretion system protein GspI [K02458]
gspJ (C2U54_12295): type II secretion system protein GspJ [K02459]
C2U54_12300: general secretion pathway protein GspK [K02460]
C2U54_12305: type II secretion system protein GspL [K02461]
C2U54_12310: type II secretion system protein M [K02462]
gspE (C2U54_12270): type II secretion system protein GspE [K02454; EC 7.4.2.8]
C2U54_12315: general secretion pathway protein GspO [K02464; EC 3.4.23.43, 2.1.1.-]
secD (C2U54_09825): protein translocase subunit SecD [K03072]
C2U54_09830: protein translocase subunit SecF [K03074]
C2U54_05890: protein translocase subunit SecE [K03073]
C2U54_01930: preprotein translocase subunit SecG [K03075]
C2U54_02600: preprotein translocase subunit SecY [K03076]
C2U54_09820: preprotein translocase subunit YajC [K03210]
C2U54_04850: membrane protein insertase YidC [K03217]
C2U54_08765: preprotein translocase subunit SecA [K03070; EC 7.4.2.8]
C2U54_08760: secA regulator SecM [K13301]
C2U54_03285: signal recognition particle-docking protein FtsY [K03110]
C2U54_05540: protein-export chaperone SecB [K03071]
C2U54_22535: signal recognition particle protein [K03106; EC 3.6.5.4]
C2U54_03610: Sec-independent protein translocase protein TatA [K03116]
C2U54_03605: twin-arginine translocase subunit TatB [K03117]
tatC (C2U54_03600): twin-arginine translocase subunit TatC [K03118]
C2U54_11005: twin-arginine translocase subunit TatE [K03425]
C2U54_24350: traL protein [K03194]
C2U54_24360: conjugal transfer protein TraM [K03197]
C2U54_24365: type IV secretion system protein VirB3 [K03198]
C2U54_24375: type IV secretion system protein [K03200]
C2U54_24400: conjugal transfer protein TraO [K03204]
C2U54_24385: conjugal transfer protein TraD [K03201]
C2U54_24395: type IV secretion system protein VirB8 [K03203]
C2U54_24405: conjugal transfer protein TraF [K03195]
C2U54_24370: VirB4 family type IV secretion/conjugal transfer ATPase [K03199; EC 7.4.2.8]
C2U54_24410: conjugal transfer protein TraG [K03196; EC 7.4.2.8]
C2U54_17730: type VI secretion system tip protein VgrG [K11904]
C2U54_03645: type VI secretion system tube protein Hcp [K11903]
C2U54_09575: type VI secretion system tube protein Hcp [K11903]
C2U54_10725: type VI secretion system tube protein Hcp [K11903]
C2U54_15450: type VI secretion system tube protein Hcp [K11903]
C2U54_16105: type VI secretion system tube protein Hcp [K11903]
C2U54_17065: type VI secretion system tube protein Hcp [K11903]
C2U54_17750: type VI secretion system tube protein Hcp [K11903]
C2U54_18000: type VI secretion system tube protein Hcp [K11903]
C2U54_18440: type VI secretion system tube protein Hcp [K11903]
C2U54_17760: type VI secretion system protein ImpK [K11892]
clpV (C2U54_17745): type VI secretion system ATPase TssH [K11907]
